AGORA2 Escherichia coli O104 H4 str 01 09591: Cell wall biosynthesis
Organism: Escherichia coli O104 H4 str 01 09591
40 reactions and 34 genes.

reaction | equation | compartment | EC | gene rule | PMID
R07384 | CMP + 2 proton + Plasmenylethanolamine <-> 1-Alkenyl-2-acylglycerol + CDP-ethanolamine(1-) | cytosol | - | WP_000964131.1 or HUSEC41_RS00450 | -
Ethanolamine ammonia-lyase | Ethanolamine -> Acetaldehyde + Ammonium | cytosol | 4.3.1.7 | HUSEC41_RS13990 or (HUSEC41_RS13985 or WP_000372364.1) or (HUSEC41_RS06545 or WP_000423729.1) | -
Ethanolamine phosphorylase | Ethanolamine + hydrogenphosphate -> (2-Aminoethyl)phosphonate + Hydrogen peroxide | cytosol | 4.99.1.- | HUSEC41_RS19360 | -
glucosamine-1-phosphate N-acetyltransferase | Acetyl-CoA + D-Glucosamine 1-phosphate -> N-Acetyl-D-glucosamine 1-phosphate + Coenzyme A + proton | cytosol | 2.3.1.157 | 1042803.5.4191_5_4.peg | -
glutamine synthetase (uaaAgld) | ATP + Ammonium + Undecaprenyl-diphospho-N-acetylmuramoyl-(N-acetylglucosamine)-L-alanyl-D-glutamyl-L-lysyl-D-alanyl-D-alanine -> ADP + proton + hydrogenphosphate + Undecaprenyl-diphospho-N-acetylmuramoyl-(N-acetylglucosamine)-L-alanyl-D-glutaminyl-L-lysyl-D-alanyl-D-alanine | cytosol | 6.3.1.2 | HUSEC41_RS22365 | -
3-hydroxybutyryl-CoA dehydrogenase | 3-hydroxyadipyl-CoA + Nicotinamide adenine dinucleotide -> 2 proton + Nicotinamide adenine dinucleotide - reduced + 3-Oxoadipyl-CoA | cytosol | 1.1.1.157 | - | -
Hexadecanoyl(palmitoyl)-glycerol-3-phosphate O-acyltransferase | Glycerol 3-phosphate + fa6coa,Iso-C16:0 CoA Isohexadecanoyl-CoA <-> 1-hexadecanoyl-sn-glycerol 3-phosphate + Coenzyme A | cytosol | - | (WP_001272796.1 or HUSEC41_RS23360) or (HUSEC41_RS06325 and HUSEC41_RS17780) | -
phosphoglucosamine mutase | D-Glucosamine 1-phosphate <-> D-Glucosamine 6-phosphate | cytosol | 5.4.2.10 | 1042803.5.3561_3.peg | -
Stearoyl-glycerol-3-phosphate O-acyltransferase | Glycerol 3-phosphate + Stearoyl-CoA (n-C18:0CoA) -> 1-octadecanoyl-sn-glycerol 3-phosphate + Coenzyme A | cytosol | - | (HUSEC41_RS23360 or WP_001272796.1) or (HUSEC41_RS17780 and HUSEC41_RS06325) | -
Tetradecanoyl-CoA(myristoyl)-glycerol-3-phosphate O-acyltransferase | Glycerol 3-phosphate + Tetradecanoyl-CoA (n-C14:0CoA) <-> 1-tetradecanoyl-sn-glycerol 3-phosphate + Coenzyme A | cytosol | - | (HUSEC41_RS23360 or WP_001272796.1) or (HUSEC41_RS06325 and HUSEC41_RS17780) | -
dTDP-4-amino-4,6-dideoxy-D-glucose transaminase | dTDP-4-dehydro-6-deoxy-alpha-D-glucose(2-) + L-glutamate -> 2-Oxoglutarate + dTDP-4-amino-4,6-dideoxy-D-galactose | cytosol | 2.6.1.59 | HUSEC41_RS21935 | -
dTDP-4-amino-4,6-dideoxy-D-glucose acetyltransferase | Acetyl-CoA + dTDP-4-amino-4,6-dideoxy-D-galactose -> Coenzyme A + dTDP-4-acetamido-4,6-dideoxy-D-galactose + proton | cytosol | 2.3.1.210 | HUSEC41_RS21930 | -
DTDP-4-Dehydrorhamnose 3, 5-Epimerase | dTDP-4-dehydro-6-deoxy-alpha-D-glucose(2-) -> dTDP-4-dehydro-6-deoxy-L-mannose(2-) | cytosol | 5.1.3.13 | - | -
myristoyl-lipoteichoic acid synthesis (n=24), linked, N-acetylglucosamine substituted | Myristoyllipoteichoic acid (n=24), linked, unsubstituted + 24 UDP-N-acetyl-alpha-D-glucosamine(2-) <-> 24 proton + Myristoyllipoteichoic acid (n=24), linked, N-acetyl-D-glucosamine + 24 UDP | cytosol | 2.7.8.- | HUSEC41_RS21900 | -
palmitoyl-lipoteichoic acid synthesis (n=24), linked, N-acetylglucosamine substituted | Palmitoyllipoteichoic acid (n=24), linked, unsubstituted + 24 UDP-N-acetyl-alpha-D-glucosamine(2-) <-> 24 proton + Palmitoyllipoteichoic acid (n=24), linked, N-acetyl-D-glucosamine + 24 UDP | cytosol | 2.7.8.- | HUSEC41_RS21900 | -
stearoyl-lipoteichoic acid synthesis (n=24), linked, N-acetylglucosamine substituted | Stearoyllipoteichoic acid (n=24), linked, unsubstituted + 24 UDP-N-acetyl-alpha-D-glucosamine(2-) <-> 24 proton + Stearoyllipoteichoic acid (n=24), linked, N-acetyl-D-glucosamine + 24 UDP | cytosol | 2.7.8.- | HUSEC41_RS21900 | -
anteisopentadecanoyl-lipoteichoic acid synthesis (n=24), linked, N-acetylglucosamine substituted | Anteisopentadecanoyllipoteichoic acid (n=24), linked, unsubstituted + 24 UDP-N-acetyl-alpha-D-glucosamine(2-) <-> Anteisopentadecanoyllipoteichoic acid (n=24), linked, N-acetyl-D-glucosamine + 24 proton + 24 UDP | cytosol | 2.7.8.- | HUSEC41_RS21900 | -
anteisoheptadecanoyl-lipoteichoic acid synthesis (n=24), linked, N-acetylglucosamine substituted | Anteisoheptadecanoyllipoteichoic acid (n=24), linked, unsubstituted + 24 UDP-N-acetyl-alpha-D-glucosamine(2-) <-> Anteisoheptadecanoyllipoteichoic acid (n=24), linked, N-acetyl-D-glucosamine + 24 proton + 24 UDP | cytosol | 2.7.8.- | HUSEC41_RS21900 | -
isotetradecanoyl-lipoteichoic acid synthesis (n=24), linked, N-acetylglucosamine substituted | Isotetradecanoyllipoteichoic acid (n=24), linked, unsubstituted + 24 UDP-N-acetyl-alpha-D-glucosamine(2-) <-> 24 proton + Isotetradecanoyllipoteichoic acid (n=24), linked, N-acetyl-D-glucosamine + 24 UDP | cytosol | 2.7.8.- | HUSEC41_RS21900 | -
isopentadecanoyl-lipoteichoic acid synthesis (n=24), linked, N-acetylglucosamine substituted | Isopentadecanoyllipoteichoic acid (n=24), linked, unsubstituted + 24 UDP-N-acetyl-alpha-D-glucosamine(2-) <-> 24 proton + Isopentadecanoyllipoteichoic acid (n=24), linked, N-acetyl-D-glucosamine + 24 UDP | cytosol | 2.7.8.- | HUSEC41_RS21900 | -
isohexadecanoyl-lipoteichoic acid synthesis (n=24), linked, N-acetylglucosamine substituted | Isohexadecanoyllipoteichoic acid (n=24), linked, unsubstituted + 24 UDP-N-acetyl-alpha-D-glucosamine(2-) <-> 24 proton + Isohexadecanoyllipoteichoic acid (n=24), linked, N-acetyl-D-glucosamine + 24 UDP | cytosol | 2.7.8.- | HUSEC41_RS21900 | -
isoheptadecanoyl-lipoteichoic acid synthesis (n=24), linked, N-acetylglucosamine substituted | Isoheptadecanoyllipoteichoic acid (n=24), linked, unsubstituted + 24 UDP-N-acetyl-alpha-D-glucosamine(2-) <-> 24 proton + Isoheptadecanoyllipoteichoic acid (n=24), linked, N-acetyl-D-glucosamine + 24 UDP | cytosol | 2.7.8.- | HUSEC41_RS21900 | -
UDP-N-acetylenolpyruvoylglucosamine reductase | proton + Nicotinamide adenine dinucleotide phosphate - reduced + UDP-N-acetyl-3-O-(1-carboxyvinyl)-D-glucosamine -> Nicotinamide adenine dinucleotide phosphate + UDP-N-acetylmuramate | cytosol | 1.1.1.158 | HUSEC41_RS22950 or WP_001016694.1 | -
UDP-N-acetylmuramoyl-L-alanine synthetase | L-alanine + ATP + UDP-N-acetylmuramate -> ADP + proton + hydrogenphosphate + UDP-N-acetylmuramoyl-L-alanine | cytosol | 6.3.2.8 | HUSEC41_RS00470 or WP_000919231.1 | -
UDP-N-acetylmuramoyl-L-alanyl-D-glutamate synthetase | ATP + D-Glutamate + UDP-N-acetylmuramoyl-L-alanine -> ADP + proton + hydrogenphosphate + UDP-N-acetylmuramoyl-L-alanyl-D-glutamate | cytosol | 6.3.2.9 | HUSEC41_RS00455 | -
UDP-N-acetylmuramoyl-L-alanyl-D-glutamate:L-lysine ligase | ATP + L-lysine + UDP-N-acetylmuramoyl-L-alanyl-D-glutamate <-> ADP + proton + hydrogenphosphate + UDP-N-acetylmuramoyl-L-alanyl-alpha-D-glutamyl-L-lysine | cytosol | - | HUSEC41_RS16455 or WP_000192748.1 | -
UDP-N-acetylmuramoyl-L-alanyl-D-glutamyl-meso-2,6-diaminopimelate synthetase | meso-2,6-Diaminoheptanedioate + ATP + UDP-N-acetylmuramoyl-L-alanyl-D-glutamate -> ADP + proton + hydrogenphosphate + UDP-N-acetylmuramoyl-L-alanyl-D-gamma-glutamyl-meso-2,6-diaminopimelate | cytosol | 6.3.2.13 | HUSEC41_RS00440 | -
UDP-N-acetylmuramoyl-L-alanyl-D-glutamyl-meso-2,6-diaminopimeloyl-D-alanyl-D-alanine synthetase | D-Alanyl-D-alanine + ATP + UDP-N-acetylmuramoyl-L-alanyl-D-gamma-glutamyl-meso-2,6-diaminopimelate -> ADP + proton + hydrogenphosphate + UDP-N-acetylmuramoyl-L-alanyl-D-glutamyl-meso-2,6-diaminopimeloyl-D-alanyl-D-alanine | cytosol | 6.3.2.15 | - | -
phospho-N-acetylmuramoyl-pentapeptide-transferase (meso-2,6-diaminopimelate) | Undecaprenyl phosphate + UDP-N-acetylmuramoyl-L-alanyl-D-glutamyl-meso-2,6-diaminopimeloyl-D-alanyl-D-alanine -> Undecaprenyl-diphospho-N-acetylmuramoyl-L-alanyl-D-glutamyl-meso-2,6-diaminopimeloyl-D-alanyl-D-alanine + UMP | cytosol | 2.7.8.13 | HUSEC41_RS00450 or WP_000964131.1 | -
UDP-N-acetylglucosamine-N-acetylmuramyl-(pentapeptide)pyrophosphoryl-undecaprenol N-acetylglucosamine transferase | UDP-N-acetyl-alpha-D-glucosamine(2-) + Undecaprenyl-diphospho-N-acetylmuramoyl-L-alanyl-D-glutamyl-meso-2,6-diaminopimeloyl-D-alanyl-D-alanine -> proton + Undecaprenyl-diphospho-N-acetylmuramoyl-(N-acetylglucosamine)-L-ala-D-glu-meso-2,6-diaminopimeloyl-D-ala-D-ala + UDP | cytosol | 2.4.1.227 | HUSEC41_RS00465 | -
glutamine synthetase (uaagmda) | ATP + Ammonium + Undecaprenyl-diphospho-N-acetylmuramoyl-(N-acetylglucosamine)-L-ala-D-glu-meso-2,6-diaminopimeloyl-D-ala-D-ala -> ADP + proton + hydrogenphosphate + Undecaprenyl-diphospho-N-acetylmuramoyl-(N-acetylglucosamine)-L-alanyl-D-glutaminyl-meso-2,6-diaminopimeloyl-D-alanyl-D-alanine | cytosol | 6.3.1.2 | HUSEC41_RS22365 | -
Peptidoglycan subunit synthesis | Peptidoglycan polymer (n-1 subunits) + proton + Undecaprenyl-diphospho-N-acetylmuramoyl-(N-acetylglucosamine)-L-ala-D-glu-meso-2,6-diaminopimeloyl-D-ala-D-ala -> Peptidoglycan polymer (n subunits) + Carbon dioxide + Undecaprenyl diphosphate | cytosol | - | HUSEC41_RS19500 or HUSEC41_RS00775 | -
undecaprenyl-diphosphatase | Water + Undecaprenyl diphosphate -> proton + hydrogenphosphate + Undecaprenyl phosphate | cytosol | 3.6.1.27 | WP_000892317.1 or HUSEC41_RS17770 or WP_001305111.1 | -
UDP-N-acetylglucosamine:undecaprenylphosphate N-acetylglucosamine -1-phosphate transferase | UDP-N-acetyl-alpha-D-glucosamine(2-) + Undecaprenyl phosphate -> UMP + Undecaprenyl diphospho N-acetyl-glucosamine | cytosol | 2.7.8.33 | HUSEC41_RS21900 | -
phospho-N-acetylmuramoyl-pentapeptide-transferase (gamma-glutamate) | UDP-N-acetylmuramoyl-L-alanyl-gamma-D-glutamyl-L-lysyl-D-alanyl-D-alanine + Undecaprenyl phosphate -> Undecaprenyl-diphospho-N-acetylmuramoyl-L-alanyl-gamma-D-glutamyl-L-lysyl-D-alanyl-D-alanine + UMP | cytosol | 2.7.8.13 | HUSEC41_RS00450 or WP_000964131.1 | -
UDP-N-acetylglucosamine-N-acetylmuramyl-(pentapeptide)pyrophosphoryl-undecaprenol N-acetylglucosamine transferase | Undecaprenyl-diphospho-N-acetylmuramoyl-L-alanyl-gamma-D-glutamyl-L-lysyl-D-alanyl-D-alanine + UDP-N-acetyl-alpha-D-glucosamine(2-) -> proton + Undecaprenyl-diphospho-N-acetylmuramoyl-(N-acetylglucosamine)-L-alanyl-gamma-D-glutamyl-L-lysyl-D-alanyl-D-alanine + UDP | cytosol | 2.4.1.227 | HUSEC41_RS00465 | -
glutamine synthetase (uaaGgla) | ATP + Ammonium + Undecaprenyl-diphospho-N-acetylmuramoyl-(N-acetylglucosamine)-L-alanyl-gamma-D-glutamyl-L-lysyl-D-alanyl-D-alanine -> ADP + proton + hydrogenphosphate + Undecaprenyl-diphospho-N-acetylmuramoyl-(N-acetylglucosamine)-L-alanyl-D-isoglutaminyl-L-lysyl-D-alanyl-D-alanine | cytosol | 6.3.1.2 | HUSEC41_RS22365 | -
UDP-N-acetylmuramate:NADP+ oxidoreductase | proton + Nicotinamide adenine dinucleotide - reduced + UDP-N-acetyl-3-O-(1-carboxyvinyl)-D-glucosamine -> Nicotinamide adenine dinucleotide + UDP-N-acetylmuramate | cytosol | - | WP_001016694.1 | -
Undecaprenyl diphosphate synthase | Farnesyl diphosphate + 8 Isopentenyl diphosphate -> 8 Diphosphate + Undecaprenyl diphosphate | cytosol | 2.5.1.31 | HUSEC41_RS00905 | -
URFGTT | 2-Octaprenyl-6-methoxy-1,4-benzoquinone + S-Adenosyl-L-methionine -> 2-Octaprenyl-3-methyl-6-methoxy-1,4-benzoquinone + S-Adenosyl-L-homocysteine + proton | cytosol | 2.1.1.- | 1042803.5.4295_13.peg | -

Genes: HUSEC41_RS21900, HUSEC41_RS16455, WP_000192748.1, WP_000964131.1, HUSEC41_RS00450, HUSEC41_RS13990, HUSEC41_RS13985, WP_000372364.1, HUSEC41_RS06545, WP_000423729.1, HUSEC41_RS19360, 1042803.5.4191_5_4.peg, HUSEC41_RS22365, WP_001272796.1, HUSEC41_RS23360, HUSEC41_RS06325, HUSEC41_RS17780, HUSEC41_RS19500, HUSEC41_RS00775, 1042803.5.3561_3.peg, HUSEC41_RS21930, HUSEC41_RS21935, HUSEC41_RS00440, HUSEC41_RS00465, HUSEC41_RS00455, HUSEC41_RS00470, WP_000919231.1, HUSEC41_RS22950, WP_001016694.1, WP_000892317.1, HUSEC41_RS17770, WP_001305111.1, HUSEC41_RS00905, 1042803.5.4295_13.peg